Peptide metabolism in Lactobacillus reuteri F275 JCM 1112
Subsystem of AGORA2 Lactobacillus reuteri F275 JCM 1112, a genome-scale metabolic model of Lactobacillus reuteri F275 JCM 1112, version 2.01. It holds 18 reactions and 2 genes.
Reactions are grouped by the subsystem they have in other AGORA2 strains.

1. Hydrolysis of L-alanyl-L-aspartate, EC 3.4.11.23
   L-alanyl-L-aspartate + H2O <=> L-alanine + L-aspartate  (cytoplasm)
   Genes: 557433.3.peg.1235 or 557433.3.peg.1436

2. Hydrolysis of L-alanyl-L-glutamine, EC 3.4.11.23
   L-alanyl-L-glutamine + H2O <=> L-alanine + L-glutamine  (cytoplasm)
   Genes: 557433.3.peg.1235 or 557433.3.peg.1436

3. Hydrolysis of L-alanyl-L-glutamate, EC 3.4.11.23
   L-alanyl-L-glutamate + H2O <=> L-alanine + L-glutamate  (cytoplasm)
   Genes: 557433.3.peg.1235 or 557433.3.peg.1436

4. Hydrolysis of L-alanylglycine, EC 3.4.11.23
   L-alanylglycine + H2O <=> L-alanine + Glycine  (cytoplasm)
   Genes: 557433.3.peg.1235 or 557433.3.peg.1436

5. Hydrolysis of L-alanyl-L-histidine, EC 3.4.11.23
   L-alanyl-L-histidine + H2O <=> L-alanine + L-histidine  (cytoplasm)
   Genes: 557433.3.peg.1235 or 557433.3.peg.1436

6. Hydrolysis of L-alanyl-L-leucine, EC 3.4.11.23
   L-alanyl-L-leucine + H2O <=> L-alanine + L-leucine  (cytoplasm)
   Genes: 557433.3.peg.1235 or 557433.3.peg.1436

7. Hydrolysis of L-alanyl-L-threonine, EC 3.4.11.23
   L-alanyl-L-threonine + H2O <=> L-alanine + L-threonine  (cytoplasm)
   Genes: 557433.3.peg.1235 or 557433.3.peg.1436

8. Hydrolysis of L-methionyl-L-alanine, EC 3.4.11.23
   H2O + L-methionyl-L-alanine <=> L-alanine + L-methionine  (cytoplasm)
   Genes: 557433.3.peg.1235 or 557433.3.peg.1436

9. Hydrolysis of Glycyl-L-methionine, EC 3.4.11.23
   Glycyl-L-methionine + H2O <=> Glycine + L-methionine  (cytoplasm)
   Genes: 557433.3.peg.1235 or 557433.3.peg.1436

10. Hydrolysis of Glycyl-L-asparagine, EC 3.4.11.23
   Glycyl-L-asparagine + H2O <=> L-asparagine + Glycine  (cytoplasm)
   Genes: 557433.3.peg.1235 or 557433.3.peg.1436

11. Hydrolysis of Glycyl-L-aspartate, EC 3.4.11.23
   Glycyl-L-aspartate + H2O <=> L-aspartate + Glycine  (cytoplasm)
   Genes: 557433.3.peg.1235 or 557433.3.peg.1436

12. Hydrolysis of Glycyl-L-glutamine, EC 3.4.11.23
   Glycyl-L-glutamine + H2O <=> L-glutamine + Glycine  (cytoplasm)
   Genes: 557433.3.peg.1235 or 557433.3.peg.1436

13. Hydrolysis of Glycyl-L-glutamate, EC 3.4.11.23
   Glycyl-L-glutamate + H2O <=> L-glutamate + Glycine  (cytoplasm)
   Genes: 557433.3.peg.1235 or 557433.3.peg.1436

14. Hydrolysis of Glycylleucine, EC 3.4.11.2
   Glycylleucine + H2O <=> Glycine + L-leucine  (cytoplasm)
   Genes: 557433.3.peg.1235 or 557433.3.peg.1436

15. Hydrolysis of Glycylphenylalanine, EC 3.4.11.2
   Glycylphenylalanine + H2O <=> Glycine + L-phenylalanine  (cytoplasm)
   Genes: 557433.3.peg.1235 or 557433.3.peg.1436

16. Hydrolysis of Prolylglycine, EC 3.4.13.18
   Glycylproline + H2O <=> Glycine + L-proline  (cytoplasm)
   Genes: 557433.3.peg.1235 or 557433.3.peg.1436

17. Hydrolysis of Glycyl-L-tyrosine, EC 3.4.11.23
   Glycyl-L-tyrosine + H2O <=> Glycine + L-tyrosine  (cytoplasm)
   Genes: 557433.3.peg.1235 or 557433.3.peg.1436

18. Gly-Cys aminopeptidase
   Gly-Cys + H2O => L-cysteine + Glycine  (cytoplasm)
   Genes: 557433.3.peg.1235 or 557433.3.peg.1436

Genes: 557433.3.peg.1235, 557433.3.peg.1436